Transport, Inner Membrane in Actinoplanes sp. SE50/110
Subsystem of KBase model GCF_000237145.1, a genome-scale metabolic model of Actinoplanes sp. SE50/110. It holds 39 reactions and 70 genes.
The model file names no subsystems; reactions are grouped by the subsystem or pathway that their identifiers have in BiGG, VMH, KEGG or MetaCyc, so a group may be only a fragment of its pathway.

1. D-xylose transport via ABC system
   H2O [cytosol] + ATP [cytosol] + Xylose [extracellular space] -> ADP [cytosol] + Phosphate [cytosol] + H+ [cytosol] + Xylose [cytosol]
   Genes: ACPL_RS14805 and ACPL_RS03765 and ACPL_RS03770

2. Cob(1)alamin transport via ABC system, EC 3.6.3.33
   H2O [cytosol] + ATP [cytosol] + Cbl [extracellular space] -> ADP [cytosol] + Phosphate [cytosol] + H+ [cytosol] + Cbl [cytosol]
   Genes: ACPL_RS01585 and ACPL_RS14700 and ACPL_RS01580

3. D-glucosamine transport via PEP:Pyr PTS
   Phosphoenolpyruvate [cytosol] + GLUM [extracellular space] <-> Pyruvate [cytosol] + D-Glucosamine phosphate [cytosol]
   Genes: ACPL_RS30995

4. D-fructose transport via PEP:Pyr PTS
   Phosphoenolpyruvate [cytosol] + D-Fructose [extracellular space] <-> Pyruvate [cytosol] + D-fructose-1-phosphate [cytosol]
   Genes: ACPL_RS30995

5. mannitol transport via PEP:Pyr PTS
   Phosphoenolpyruvate [cytosol] + D-Mannitol [extracellular space] <-> Pyruvate [cytosol] + D-mannitol-1-phosphate [cytosol]
   Genes: ACPL_RS31020 and ACPL_RS31010 and ACPL_RS30995 and ACPL_RS31015

6. maltose transport via PEP:Pyr PTS
   Phosphoenolpyruvate [cytosol] + Maltose [extracellular space] <-> Pyruvate [cytosol] + maltose-6-phosphate [cytosol]
   Genes: ACPL_RS30995

7. sucrose transport via PEP:Pyr PTS
   Phosphoenolpyruvate [cytosol] + Sucrose [extracellular space] <-> Pyruvate [cytosol] + 6-Phosphosucrose [cytosol]
   Genes: ACPL_RS30995

8. Galactitol transport via PEP:Pyr PTS
   Phosphoenolpyruvate [cytosol] + Dulcose [extracellular space] <-> Pyruvate [cytosol] + Galactitol 1-phosphate [cytosol]
   Genes: ACPL_RS30995

9. N-Acetyl-D-glucosamine transport via PEP:Pyr PTS
   Phosphoenolpyruvate [cytosol] + N-Acetyl-D-glucosamine [extracellular space] <-> Pyruvate [cytosol] + N-Acetyl-D-glucosamine 6-phosphate [cytosol]
   Genes: ACPL_RS30995

10. arbutin transport via PEP:Pyr PTS
   Phosphoenolpyruvate [cytosol] + Ursin [extracellular space] <-> Pyruvate [cytosol] + Arbutin-6P [cytosol]
   Genes: ACPL_RS30995

11. D-sorbitol transport via PEP:Pyr PTS
   Phosphoenolpyruvate [cytosol] + Sorbitol [extracellular space] <-> Pyruvate [cytosol] + Sorbitol 6-phosphate [cytosol]
   Genes: ACPL_RS30995

12. D-mannose transport via PEP:Pyr PTS
   Phosphoenolpyruvate [cytosol] + D-Mannose [extracellular space] <-> Pyruvate [cytosol] + D-mannose-6-phosphate [cytosol]
   Genes: ACPL_RS30995

13. D-glucose transport via PEP:Pyr PTS
   D-Glucose [extracellular space] + Phosphoenolpyruvate [cytosol] <-> Pyruvate [cytosol] + D-glucose-6-phosphate [cytosol]
   Genes: ACPL_RS30995

14. trehalose transport via PEP:Pyr PTS
   Phosphoenolpyruvate [cytosol] + TRHL [extracellular space] <-> Pyruvate [cytosol] + Trehalose 6-phosphate [cytosol]
   Genes: ACPL_RS30995

15. ATP phosphohydrolase (glycerol-3-phosphate-importing), EC 3.6.3.20, 7.6.2.j
   H2O [cytosol] + ATP [cytosol] + Glycerol-3-phosphate [extracellular space] -> ADP [cytosol] + Phosphate [cytosol] + H+ [cytosol] + Glycerol-3-phosphate [cytosol]
   Genes: ACPL_RS10210 or ACPL_RS27215

16. nonpolar-amino-acid-transporting ATPase, EC 3.6.3.22
   H2O [cytosol] + ATP [cytosol] + L-Leucine [extracellular space] -> ADP [cytosol] + Phosphate [cytosol] + H+ [cytosol] + L-Leucine [cytosol]
   Genes: (ACPL_RS08580 and ACPL_RS37445) or (ACPL_RS08560 and ACPL_RS18880) or (ACPL_RS13155 and ACPL_RS08570) or (ACPL_RS08575 and ACPL_RS13140) or (ACPL_RS08565 and ACPL_RS37450)

17. arginine/ornithine antiporter
   L-Arginine [extracellular space] + Ornithine [cytosol] <-> L-Arginine [cytosol] + Ornithine [extracellular space]
   Genes: ACPL_RS19230

18. nonpolar-amino-acid-transporting ATPase, EC 3.6.3.22
   H2O [cytosol] + ATP [cytosol] + L-Methionine [extracellular space] -> ADP [cytosol] + Phosphate [cytosol] + L-Methionine [cytosol] + H+ [cytosol]
   Genes: ACPL_RS22970 and ACPL_RS22980

19. ethanesulfonate transport via ABC system
   H2O [cytosol] + ATP [cytosol] + ethanesulfonate [extracellular space] -> ADP [cytosol] + Phosphate [cytosol] + H+ [cytosol] + ethanesulfonate [cytosol]
   Genes: ACPL_RS11360 and ACPL_RS12135

20. ATP phosphohydrolase (taurine-importing), EC 3.6.3.36, 3.A.1.17.-
   H2O [cytosol] + ATP [cytosol] + Taurine [extracellular space] -> ADP [cytosol] + Phosphate [cytosol] + H+ [cytosol] + Taurine [cytosol]
   Genes: (ACPL_RS11360 and ACPL_RS12135) or ACPL_RS11355 or ACPL_RS12140

21. 4-aminobutyrate/glutamate antiport
   L-Glutamate [extracellular space] + GABA [cytosol] <-> L-Glutamate [cytosol] + GABA [extracellular space]
   Genes: ACPL_RS19360

22. spermidine transport via ABC system, EC 3.6.3.31
   H2O [cytosol] + ATP [cytosol] + Spermidine [extracellular space] -> ADP [cytosol] + Phosphate [cytosol] + H+ [cytosol] + Spermidine [cytosol]
   Genes: ACPL_RS11755 and ACPL_RS11765 and ACPL_RS11770

23. D-methionine transport via ABC system, EC 7.4.2.j
   H2O [cytosol] + ATP [cytosol] + D-Methionine [extracellular space] -> ADP [cytosol] + Phosphate [cytosol] + H+ [cytosol] + D-Methionine [cytosol]
   Genes: ACPL_RS22970 and ACPL_RS22980

24. putrescine transport via ABC system, EC 3.6.3.31
   H2O [cytosol] + ATP [cytosol] + Putrescine [extracellular space] -> ADP [cytosol] + Phosphate [cytosol] + H+ [cytosol] + Putrescine [cytosol]
   Genes: ACPL_RS11755 and ACPL_RS11765 and ACPL_RS11770

25. L-arabinose transport via ABC system
   H2O [cytosol] + ATP [cytosol] + L-Arabinose [extracellular space] -> ADP [cytosol] + Phosphate [cytosol] + H+ [cytosol] + L-Arabinose [cytosol]
   Genes: (ACPL_RS15375 and ACPL_RS11595 and ACPL_RS26220 and ACPL_RS09180 and ACPL_RS09185 and ACPL_RS15380 and ACPL_RS29680) or (ACPL_RS14830 and ACPL_RS24800) or (ACPL_RS13300 and ACPL_RS24795 and ACPL_RS26415) or ACPL_RS24790

26. ATP phosphohydrolase (disaccharide-importing), EC 3.6.3.18
   H2O [cytosol] + ATP [cytosol] + Amylotriose [extracellular space] -> ADP [cytosol] + Phosphate [cytosol] + H+ [cytosol] + Amylotriose [cytosol]
   Genes: ACPL_RS31155 and ACPL_RS02245 and ACPL_RS31160 and ACPL_RS06975 and ACPL_RS31165 and ACPL_RS29685 and ACPL_RS22305 and ACPL_RS33345

27. Maltose-ABC transport, EC 3.6.3.18, 3.6.3.19, 3.A.1.1.-
   H2O [cytosol] + ATP [cytosol] + Maltose [extracellular space] -> ADP [cytosol] + Phosphate [cytosol] + H+ [cytosol] + Maltose [cytosol]
   Genes: ACPL_RS02245 or (ACPL_RS15375 and ACPL_RS11595 and ACPL_RS26220 and ACPL_RS09180 and ACPL_RS15380 and ACPL_RS09185 and ACPL_RS29680) or (ACPL_RS26115 and ACPL_RS26110) or (ACPL_RS31155 and ACPL_RS31160 and ACPL_RS06975 and ACPL_RS31165 and ACPL_RS29685 and ACPL_RS22305 and ACPL_RS33345)

28. Isethionate transport via ABC system
   H2O [cytosol] + ATP [cytosol] + Isethionate [extracellular space] -> ADP [cytosol] + Phosphate [cytosol] + H+ [cytosol] + Isethionate [cytosol]
   Genes: ACPL_RS11360 and ACPL_RS12135

29. butanesulfonate transport via ABC system
   H2O [cytosol] + ATP [cytosol] + butanesulfonate [extracellular space] -> ADP [cytosol] + Phosphate [cytosol] + H+ [cytosol] + butanesulfonate [cytosol]
   Genes: ACPL_RS11360 and ACPL_RS12135

30. Glycine betaine transport via ABC system, EC 3.A.1.12.-
   H2O [cytosol] + ATP [cytosol] + BET [extracellular space] -> ADP [cytosol] + Phosphate [cytosol] + H+ [cytosol] + BET [cytosol]
   Genes: ACPL_RS39500 or ACPL_RS39485 or ACPL_RS39490

31. nonpolar-amino-acid-transporting ATPase, EC 3.6.3.22
   H2O [cytosol] + ATP [cytosol] + L-Proline [extracellular space] -> ADP [cytosol] + Phosphate [cytosol] + H+ [cytosol] + L-Proline [cytosol]
   Genes: ACPL_RS39500 or ACPL_RS39485

32. monosaccharide-transporting ATPase, EC 3.6.3.17
   H2O [cytosol] + ATP [cytosol] + D-Ribose [extracellular space] -> ADP [cytosol] + Phosphate [cytosol] + H+ [cytosol] + D-Ribose [cytosol]
   Genes: ACPL_RS09665 and ACPL_RS20090 and ACPL_RS03775 and ACPL_RS09680 and ACPL_RS20095 and ACPL_RS11695 and ACPL_RS26410 and ACPL_RS09670 and ACPL_RS11700

33. sulfoacetate transport via ABC system
   H2O [cytosol] + ATP [cytosol] + Sulfoacetate [extracellular space] -> ADP [cytosol] + Phosphate [cytosol] + H+ [cytosol] + Sulfoacetate [cytosol]
   Genes: ACPL_RS11360 and ACPL_RS12135

34. maltohexaose transport via ABC system
   H2O [cytosol] + ATP [cytosol] + Maltohexaose [extracellular space] -> ADP [cytosol] + Phosphate [cytosol] + H+ [cytosol] + Maltohexaose [cytosol]
   Genes: (ACPL_RS33345 and ACPL_RS31160) or (ACPL_RS31155 and ACPL_RS22305) or ACPL_RS02245 or (ACPL_RS31165 and ACPL_RS29685 and ACPL_RS06975)

35. nonpolar-amino-acid-transporting ATPase, EC 3.6.3.22
   H2O [cytosol] + ATP [cytosol] + L-Isoleucine [extracellular space] -> ADP [cytosol] + Phosphate [cytosol] + H+ [cytosol] + L-Isoleucine [cytosol]
   Genes: (ACPL_RS08580 and ACPL_RS37445) or (ACPL_RS08560 and ACPL_RS18880) or (ACPL_RS13155 and ACPL_RS08570) or (ACPL_RS08575 and ACPL_RS13140) or (ACPL_RS08565 and ACPL_RS37450)

36. methanesulfonate transport via ABC system
   H2O [cytosol] + ATP [cytosol] + methanesulfonate [extracellular space] -> ADP [cytosol] + Phosphate [cytosol] + H+ [cytosol] + methanesulfonate [cytosol]
   Genes: ACPL_RS11360 and ACPL_RS12135

37. nonpolar-amino-acid-transporting ATPase, EC 3.6.3.22
   H2O [cytosol] + ATP [cytosol] + L-Valine [extracellular space] -> ADP [cytosol] + Phosphate [cytosol] + H+ [cytosol] + L-Valine [cytosol]
   Genes: (ACPL_RS08580 and ACPL_RS37445) or (ACPL_RS08560 and ACPL_RS18880) or (ACPL_RS13155 and ACPL_RS08570) or (ACPL_RS08575 and ACPL_RS13140) or (ACPL_RS08565 and ACPL_RS37450)

38. thiamine transport via ABC system, EC 7.6.2.p
   H2O [cytosol] + ATP [cytosol] + Thiamin [extracellular space] -> ADP [cytosol] + Phosphate [cytosol] + H+ [cytosol] + Thiamin [cytosol]
   Genes: ACPL_RS06625 and ACPL_RS06620

39. D-Glucose-ABC transport, EC 7.5.2.-
   H2O [cytosol] + ATP [cytosol] + D-Glucose [extracellular space] -> ADP [cytosol] + Phosphate [cytosol] + D-Glucose [cytosol] + H+ [cytosol]
   Genes: ACPL_RS15375 and ACPL_RS11595 and ACPL_RS26220 and ACPL_RS09180 and ACPL_RS15380 and ACPL_RS09185 and ACPL_RS29680

Genes: ACPL_RS14805, ACPL_RS03765, ACPL_RS03770, ACPL_RS01585, ACPL_RS14700, ACPL_RS01580, ACPL_RS30995, ACPL_RS10210, ACPL_RS27215, ACPL_RS08580, ACPL_RS37445, ACPL_RS08560, ACPL_RS18880, ACPL_RS13155, ACPL_RS08570, ACPL_RS08575, ACPL_RS13140, ACPL_RS08565, ACPL_RS37450, ACPL_RS31020, ACPL_RS31010, ACPL_RS31015, ACPL_RS19230, ACPL_RS22970, ACPL_RS22980, ACPL_RS11360, ACPL_RS12135, ACPL_RS11355, ACPL_RS12140, ACPL_RS19360, ACPL_RS11755, ACPL_RS11765, ACPL_RS11770, ACPL_RS15375, ACPL_RS11595, ACPL_RS26220, ACPL_RS09180, ACPL_RS09185, ACPL_RS15380, ACPL_RS29680, ACPL_RS14830, ACPL_RS24800, ACPL_RS13300, ACPL_RS24795, ACPL_RS26415, ACPL_RS24790, ACPL_RS31155, ACPL_RS02245, ACPL_RS31160, ACPL_RS06975, ACPL_RS31165, ACPL_RS29685, ACPL_RS22305, ACPL_RS33345, ACPL_RS26115, ACPL_RS26110, ACPL_RS39500, ACPL_RS39485, ACPL_RS39490, ACPL_RS09665, ACPL_RS20090, ACPL_RS03775, ACPL_RS09680, ACPL_RS20095, ACPL_RS11695, ACPL_RS26410, ACPL_RS09670, ACPL_RS11700, ACPL_RS06625, ACPL_RS06620